iBWG_1329 (pascalaldo/bigg_models_data): Glycolysis/Gluconeogenesis
Organism: an organism or community that the file does not name
22 reactions and 32 genes.

1. enolase (ENO), EC 4.2.1.11
   D-Glycerate 2-phosphate <-> H2O + Phosphoenolpyruvate  (cytosol)
   Genes: BWG_2514

2. pyruvate kinase (PYK), EC 2.7.1.40
   H+ + ADP + Phosphoenolpyruvate -> ATP + Pyruvate  (cytosol)
   Genes: BWG_1668 or BWG_1490

3. pyruvate dehydrogenase (PDH), EC 1.2.1, 1.2.1.51, 1.2.4.1
   CoA + NAD+ + Pyruvate -> CO2 + NADH + Acetyl-CoA  (cytosol)
   Genes: BWG_0107 and BWG_0108 and BWG_0109

4. phosphoenolpyruvate synthase (PPS), EC 2.7.9.2
   ATP + H2O + Pyruvate -> 2 H+ + Phosphate + AMP + Phosphoenolpyruvate  (cytosol)
   Genes: BWG_1516

5. Glucose-1-phosphatase (G1PPpp), EC 3.1.3.10
   H2O + D-Glucose 1-phosphate -> Phosphate + D-Glucose  (periplasm)
   Genes: BWG_0856

6. phosphoglycerate mutase (PGM), EC 5.4.2.1, 5.4.2.11, 5.4.2.12
   D-Glycerate 2-phosphate <-> 3-Phospho-D-glycerate  (cytosol)
   Genes: BWG_3303 or BWG_4087 or BWG_0607

7. phosphoglycerate kinase (PGK), EC 2.7.2.3
   ATP + 3-Phospho-D-glycerate <-> 3-Phospho-D-glyceroyl phosphate + ADP  (cytosol)
   Genes: BWG_2649

8. glyceraldehyde-3-phosphate dehydrogenase (GAPD), EC 1.2.1.12, 1.2.1.59
   Phosphate + Glyceraldehyde 3-phosphate + NAD+ <-> H+ + NADH + 3-Phospho-D-glyceroyl phosphate  (cytosol)
   Genes: BWG_1592

9. fructose 6-phosphate aldolase (F6PA), EC 4.1.2
   D-Fructose 6-phosphate <-> Glyceraldehyde 3-phosphate + Dihydroxyacetone  (cytosol)
   Genes: BWG_0678 or BWG_3615

10. fructose-bisphosphate aldolase (FBA), EC 4.1.2.13
   D-Fructose 1,6-bisphosphate <-> Dihydroxyacetone phosphate + Glyceraldehyde 3-phosphate  (cytosol)
   Genes: BWG_1883 or BWG_1586 or BWG_2648

11. triose-phosphate isomerase (TPI), EC 5.3.1.1
   Dihydroxyacetone phosphate <-> Glyceraldehyde 3-phosphate  (cytosol)
   Genes: BWG_3588

12. fructose-bisphosphatase (FBP), EC 3.1.3.11
   D-Fructose 1,6-bisphosphate + H2O -> Phosphate + D-Fructose 6-phosphate  (cytosol)
   Genes: BWG_3594 or BWG_3941 or BWG_2653

13. phosphofructokinase (PFK), EC 2.7.1.11
   ATP + D-Fructose 6-phosphate -> D-Fructose 1,6-bisphosphate + H+ + ADP  (cytosol)
   Genes: BWG_3585 or BWG_1536

14. glucose-6-phosphate isomerase (PGI), EC 5.3.1.9
   D-Glucose 6-phosphate <-> D-Fructose 6-phosphate  (cytosol)
   Genes: BWG_3681

15. glucose-6-phosphate phosphatase (G6PP), EC 3.1.3.58, 3.1.3.9
   H2O + D-Glucose 6-phosphate -> Phosphate + D-Glucose  (cytosol)
   Genes: BWG_0675

16. hexokinase (D-glucose:ATP) (HEX1), EC 2.7.1.1, 2.7.1.2
   ATP + D-Glucose -> H+ + ADP + D-Glucose 6-phosphate  (cytosol)
   Genes: BWG_2156

17. 1,4-alpha-glucan branching enzyme (glycogen -> bglycogen) (GLBRAN2), EC 2.4.1.18
   Glycogen -> branching glycogen  (cytosol)
   Genes: BWG_3124

18. glycogen phosphorylase (GLCP2), EC 2.4.1.1
   Phosphate + branching glycogen -> D-Glucose 1-phosphate  (cytosol)
   Genes: BWG_3111

19. glucose-1-phosphate adenylyltransferase (GLGC), EC 2.7.7.27
   ATP + D-Glucose 1-phosphate + H+ -> Diphosphate + ADPglucose  (cytosol)
   Genes: BWG_3122

20. glycogen synthase (ADPGlc) (GLCS1), EC 2.4.1.21
   ADPglucose -> H+ + Glycogen + ADP  (cytosol)
   Genes: BWG_3121

21. glycogen phosphorylase (GLCP)
   Glycogen + Phosphate -> D-Glucose 1-phosphate  (cytosol)
   Genes: BWG_3111

22. glycogen debranching enzyme (bglycogen -> glycogen) (GLDBRAN2), EC 2.4.1.18
   branching glycogen -> Glycogen  (cytosol)
   Genes: BWG_3123

Genes: BWG_2514, BWG_0678, BWG_3615, BWG_1883, BWG_1586, BWG_2648, BWG_3594, BWG_3941, BWG_2653, BWG_0856, BWG_0675, BWG_1592, BWG_3124, BWG_3111, BWG_3121, BWG_3123, BWG_3122, BWG_2156, BWG_0107, BWG_0108, BWG_0109, BWG_3585, BWG_1536, BWG_3681, BWG_2649, BWG_3303, BWG_4087, BWG_0607, BWG_1516, BWG_1668, BWG_1490, BWG_3588